Cardiolipin Biosynthesis CL(16:0/18:0/18:1(11Z)/22:1(13Z)) (SMP0080974, PW081990)

Organism: Arabidopsis thaliana
Category: Metabolite Pathway / Metabolic

Description
Cardiolipin (CL) is an important component of the inner mitochondrial membrane, and it is essential for the optimal function of numerous enzymes that are involved in mitochondrial energy metabolism (Wikipedia). Cardiolipin biosynthesis occurs mainly in the mitochondria. All membrane-localized enzymes are coloured dark green in the image. First, dihydroxyacetone phosphate (or glycerone phosphate) from glycolysis is used by the chloroplastic enzyme glycerol-3-phosphate dehydrogenase [NAD(+)] to synthesize sn-glycerol 3-phosphate. Second, the mitochondrial enzyme glycerol-3-phosphate acyltransferase esterifies an acyl-group to the sn-1 position of sn-glycerol 3-phosphate to form 1-acyl-sn-glycerol 3-phosphate (lysophosphatidic acid or LPA). Third, the enzyme 1-acyl-sn-glycerol-3-phosphate acyltransferase converts LPA into phosphatidic acid (PA or 1,2-diacyl-sn-glycerol 3-phosphate) by esterifying an acyl-group to the sn-2 position of the glycerol backbone. PA is then transferred to the inner mitochondrial membrane to continue cardiolipin synthesis. Fourth, magnesium-dependent phosphatidate cytidylyltransferase catalyzes the conversion of PA into CDP-diacylglycerol. Fifth, CDP-diacylglycerol--glycerol-3-phosphate 3-phosphatidyltransferase synthesizes phosphatidylglycerophosphate (PGP). Sixth, phosphatidylglycerophosphatase and protein-tyrosine phosphatase dephosphorylates PGP to form phosphatidylglycerol (PG). Last, cardiolipin synthase catalyzes the synthesis of cardiolipin by transferring a phosphatidyl group from a second CDP-diacylglycerol to PG. It requires a divalent metal cation cofactor.

Reactions and transport
1. NADH + Dihydroxyacetone phosphate + Hydrogen Ion => NAD + Glycerol 3-phosphate; catalysed by Glycerol-3-phosphate dehydrogenase [NAD(+)], chloroplastic (DHAPRD)
2. Palmityl-CoA + Glycerol 3-phosphate => Coenzyme A + LPA(16:0/0:0); catalysed by glycerol-3-phosphate acyltransferase 1 (GPAT1)
3. Stearoyl-CoA + LPA(16:0/0:0) => Coenzyme A + PA(16:0/18:0); catalysed by 1-acyl-sn-glycerol-3-phosphate acyltransferase 3 (LPAT3)
4. Transport: PA(16:0/18:0) [Mitochondrial Outer Membrane] => PA(16:0/18:0) [Mitochondrial Inner Membrane]
5. Cytidine triphosphate + PA(16:0/18:0) => CDP-DG(16:0/18:0) + Pyrophosphate; catalysed by Phosphatidate cytidylyltransferase 1 (CDS1); EC 2.7.7.41
6. CDP-DG(16:0/18:0) + Glycerol 3-phosphate => Cytidine monophosphate + PGP(16:0/18:0); catalysed by CDP-diacylglycerol--glycerol-3-phosphate 3-phosphatidyltransferase 1, chloroplastic (PGP1); EC 2.7.8.5
7. Water + PGP(16:0/18:0) => PG(16:0/18:0) + Phosphate; catalysed by Putative dual specificity protein phosphatase DSP8 (AT2G35680)
8. CDP-DG(18:1(11Z)/22:1(13Z)) + PG(16:0/18:0) => Cytidine monophosphate + CL(16:0/18:0/18:1(11Z)/22:1(13Z)); catalysed by Cardiolipin synthase (CMP-forming), mitochondrial (CLS)

Linked pathways
Glycolysis via Dihydroxyacetone phosphate

Proteins
Cardiolipin synthase (CMP-forming), mitochondrial (CLS, Q93YW7); Phosphatidate cytidylyltransferase 1 (CDS1, O04928); 1-acyl-sn-glycerol-3-phosphate acyltransferase 3 (LPAT3, Q9SYC8); Putative dual specificity protein phosphatase DSP8 (AT2G35680, Q9ZQP1); glycerol-3-phosphate acyltransferase 1 (GPAT1, Q9SHJ5); CDP-diacylglycerol--glycerol-3-phosphate 3-phosphatidyltransferase 1, chloroplastic (PGP1, O80952); Glycerol-3-phosphate dehydrogenase [NAD(+)] 1, chloroplastic (DHAPRD, Q9SCX9)

Metabolites
CDP-DG(16:0/18:0); CDP-DG(18:1(11Z)/22:1(13Z)); CL(16:0/18:0/18:1(11Z)/22:1(13Z)); Coenzyme A; Cytidine monophosphate; Cytidine triphosphate; Dihydroxyacetone phosphate; Glycerol 3-phosphate; Hydrogen Ion; LPA(16:0/0:0); NAD; NADH; PA(16:0/18:0); PG(16:0/18:0); PGP(16:0/18:0); Palmityl-CoA; Phosphate; Pyrophosphate; Stearoyl-CoA; Water

References
PMID 22409430, PMID 22303259, PMID 9628582, PMID 27862469, PMID 14593172, PMID 12897259, PMID 11130712, PMID 14993207, PMID 9085581, PMID 12068104, PMID 10617197